One subsystem of v1 (niazchebuet/mazie_CH), a genome-scale metabolic model of Zea mays: 83 reactions and 61 genes (part 2 of 3).
The model file names no subsystems; reactions are grouped by the subsystem or pathway that their identifiers have in BiGG, VMH, KEGG or MetaCyc, so a group may be only a fragment of its pathway.

21. alpha-carotene,NADH oxygen 3-oxidoreductase
   H+ + NADH + Oxygen + Alpha-Carotene => H2O + NAD + Zeinoxanthin  ( Bundle sheath plastid)
   Genes: GRMZM2G454425

22. Zeinoxanthin,hydrogen-donor oxygen oxidoreductase (3'-hydroxylating)
   Oxygen + Donor-H2 + Zeinoxanthin => H2O + Acceptor + Lutein  ( Bundle sheath plastid)
   Genes: LOC103637620

23. alpha-carotene,hydrogen-donor oxygen oxidoreductase (3'-hydroxylating)
   Oxygen + Donor-H2 + Alpha-Carotene => H2O + Acceptor + Alpha-Cryptoxanthin  ( Bundle sheath plastid)
   Genes: LOC103637620

24. alpha-cryptoxanthin,NADH oxygen 3-oxidoreductase
   H+ + NADH + Oxygen + Alpha-Cryptoxanthin => H2O + NAD + Lutein  ( Bundle sheath plastid)
   Genes: GRMZM2G454425

25. carotenoid psi-end group lyase (decyclizing)
   Delta-Carotene => Epsilon-Carotene  ( Bundle sheath plastid)
   Genes: GRMZM2G012966

26. 7,9,7',9'-tetracis-lycopene cis-trans-isomerase
   Lycopene => 7,9,7',9'-Tetracis-Lycopene  ( Bundle sheath plastid)

27. carotenoid beta-end group lyase (decyclizing)
   All-Trans-Neurosporene => Beta-Zeacarotene  ( Bundle sheath plastid)
   Genes: LOC100501810 or AC209987.4_FG002 or LOC100501810 or LOC103635008 or LOC100501810 or LOC100194166 or LOC100501810 or LOC103636404 or LOC100501810 or LOC100384722 or LOC100501810 or LOC100193331 or LOC100501810 or LOC100281654 or LOC100501810 or GRMZM2G058925 or LOC100501810 or LOC100280087 or LOC100501810 or LOC103638801 or LOC100501810 or LOC103632819 or LOC100501810 or GRMZM2G013357 or LOC100501810 or LOC100193602 or LOC100501810 or LOC100272666 or LOC100501810 or LOC100126887 or LOC100501810 or LOC100501739 or LOC100501810 or LOC100273063 or LOC100501810 or LOC100273463 or LOC100501810 or AC205536.3_FG003 or LOC100501810 or LOC100191305 or LOC100501810 or LOC103646156 or LOC100501810 or AC210173.4_FG005 or LOC100501810 or GRMZM2G012966 or AC209987.4_FG002 or LOC103635008 or AC209987.4_FG002 or LOC100194166 or AC209987.4_FG002 or LOC103636404 or AC209987.4_FG002 or LOC100384722 or AC209987.4_FG002 or LOC100193331 or AC209987.4_FG002 or LOC100281654 or AC209987.4_FG002 or GRMZM2G058925 or AC209987.4_FG002 or LOC100280087 or AC209987.4_FG002 or LOC103638801 or AC209987.4_FG002 or LOC103632819 or AC209987.4_FG002 or GRMZM2G013357 or AC209987.4_FG002 or LOC100193602 or AC209987.4_FG002 or LOC100272666 or AC209987.4_FG002 or LOC100126887 or AC209987.4_FG002 or LOC100501739 or AC209987.4_FG002 or LOC100273063 or AC209987.4_FG002 or LOC100273463 or AC209987.4_FG002 or AC205536.3_FG003 or AC209987.4_FG002 or LOC100191305 or AC209987.4_FG002 or LOC103646156 or AC209987.4_FG002 or AC210173.4_FG005 or AC209987.4_FG002 or GRMZM2G012966 or LOC103635008 or LOC100194166 or LOC103635008 or LOC103636404 or LOC103635008 or LOC100384722 or LOC103635008 or LOC100193331 or LOC103635008 or LOC100281654 or LOC103635008 or GRMZM2G058925 or LOC103635008 or LOC100280087 or LOC103635008 or LOC103638801 or LOC103635008 or LOC103632819 or LOC103635008 or GRMZM2G013357 or LOC103635008 or LOC100193602 or LOC103635008 or LOC100272666 or LOC103635008 or LOC100126887 or LOC103635008 or LOC100501739 or LOC103635008 or LOC100273063 or LOC103635008 or LOC100273463 or LOC103635008 or AC205536.3_FG003 or LOC103635008 or LOC100191305 or LOC103635008 or LOC103646156 or LOC103635008 or AC210173.4_FG005 or LOC103635008 or GRMZM2G012966 or LOC100194166 or LOC103636404 or LOC100194166 or LOC100384722 or LOC100194166 or LOC100193331 or LOC100194166 or LOC100281654 or LOC100194166 or GRMZM2G058925 or LOC100194166 or LOC100280087 or LOC100194166 or LOC103638801 or LOC100194166 or LOC103632819 or LOC100194166 or GRMZM2G013357 or LOC100194166 or LOC100193602 or LOC100194166 or LOC100272666 or LOC100194166 or LOC100126887 or LOC100194166 or LOC100501739 or LOC100194166 or LOC100273063 or LOC100194166 or LOC100273463 or LOC100194166 or AC205536.3_FG003 or LOC100194166 or LOC100191305 or LOC100194166 or LOC103646156 or LOC100194166 or AC210173.4_FG005 or LOC100194166 or GRMZM2G012966 or LOC103636404 or LOC100384722 or LOC103636404 or LOC100193331 or LOC103636404 or LOC100281654 or LOC103636404 or GRMZM2G058925 or LOC103636404 or LOC100280087 or LOC103636404 or LOC103638801 or LOC103636404 or LOC103632819 or LOC103636404 or GRMZM2G013357 or LOC103636404 or LOC100193602 or LOC103636404 or LOC100272666 or LOC103636404 or LOC100126887 or LOC103636404 or LOC100501739 or LOC103636404 or LOC100273063 or LOC103636404 or LOC100273463 or LOC103636404 or AC205536.3_FG003 or LOC103636404 or LOC100191305 or LOC103636404 or LOC103646156 or LOC103636404 or AC210173.4_FG005 or LOC103636404 or GRMZM2G012966 or LOC100384722 or LOC100193331 or LOC100384722 or LOC100281654 or LOC100384722 or GRMZM2G058925 or LOC100384722 or LOC100280087 or LOC100384722 or LOC103638801 or LOC100384722 or LOC103632819 or LOC100384722 or GRMZM2G013357 or LOC100384722 or LOC100193602 or LOC100384722 or LOC100272666 or LOC100384722 or LOC100126887 or LOC100384722 or LOC100501739 or LOC100384722 or LOC100273063 or LOC100384722 or LOC100273463 or LOC100384722 or AC205536.3_FG003 or LOC100384722 or LOC100191305 or LOC100384722 or LOC103646156 or LOC100384722 or AC210173.4_FG005 or LOC100384722 or GRMZM2G012966 or LOC100193331 or LOC100281654 or LOC100193331 or GRMZM2G058925 or LOC100193331 or LOC100280087 or LOC100193331 or LOC103638801 or LOC100193331 or LOC103632819 or LOC100193331 or GRMZM2G013357 or LOC100193331 or LOC100193602 or LOC100193331 or LOC100272666 or LOC100193331 or LOC100126887 or LOC100193331 or LOC100501739 or LOC100193331 or LOC100273063 or LOC100193331 or LOC100273463 or LOC100193331 or AC205536.3_FG003 or LOC100193331 or LOC100191305 or LOC100193331 or LOC103646156 or LOC100193331 or AC210173.4_FG005 or LOC100193331 or GRMZM2G012966 or LOC100281654 or GRMZM2G058925 or LOC100281654 or LOC100280087 or LOC100281654 or LOC103638801 or LOC100281654 or LOC103632819 or LOC100281654 or GRMZM2G013357 or LOC100281654 or LOC100193602 or LOC100281654 or LOC100272666 or LOC100281654 or LOC100126887 or LOC100281654 or LOC100501739 or LOC100281654 or LOC100273063 or LOC100281654 or LOC100273463 or LOC100281654 or AC205536.3_FG003 or LOC100281654 or LOC100191305 or LOC100281654 or LOC103646156 or LOC100281654 or AC210173.4_FG005 or LOC100281654 or GRMZM2G012966 or GRMZM2G058925 or LOC100280087 or GRMZM2G058925 or LOC103638801 or GRMZM2G058925 or LOC103632819 or GRMZM2G058925 or GRMZM2G013357 or GRMZM2G058925 or LOC100193602 or GRMZM2G058925 or LOC100272666 or GRMZM2G058925 or LOC100126887 or GRMZM2G058925 or LOC100501739 or GRMZM2G058925 or LOC100273063 or GRMZM2G058925 or LOC100273463 or GRMZM2G058925 or AC205536.3_FG003 or GRMZM2G058925 or LOC100191305 or GRMZM2G058925 or LOC103646156 or GRMZM2G058925 or AC210173.4_FG005 or GRMZM2G058925 or GRMZM2G012966 or LOC100280087 or LOC103638801 or LOC100280087 or LOC103632819 or LOC100280087 or GRMZM2G013357 or LOC100280087 or LOC100193602 or LOC100280087 or LOC100272666 or LOC100280087 or LOC100126887 or LOC100280087 or LOC100501739 or LOC100280087 or LOC100273063 or LOC100280087 or LOC100273463 or LOC100280087 or AC205536.3_FG003 or LOC100280087 or LOC100191305 or LOC100280087 or LOC103646156 or LOC100280087 or AC210173.4_FG005 or LOC100280087 or GRMZM2G012966 or LOC103638801 or LOC103632819 or LOC103638801 or GRMZM2G013357 or LOC103638801 or LOC100193602 or LOC103638801 or LOC100272666 or LOC103638801 or LOC100126887 or LOC103638801 or LOC100501739 or LOC103638801 or LOC100273063 or LOC103638801 or LOC100273463 or LOC103638801 or AC205536.3_FG003 or LOC103638801 or LOC100191305 or LOC103638801 or LOC103646156 or LOC103638801 or AC210173.4_FG005 or LOC103638801 or GRMZM2G012966 or LOC103632819 or GRMZM2G013357 or LOC103632819 or LOC100193602 or LOC103632819 or LOC100272666 or LOC103632819 or LOC100126887 or LOC103632819 or LOC100501739 or LOC103632819 or LOC100273063 or LOC103632819 or LOC100273463 or LOC103632819 or AC205536.3_FG003 or LOC103632819 or LOC100191305 or LOC103632819 or LOC103646156 or LOC103632819 or AC210173.4_FG005 or LOC103632819 or GRMZM2G012966 or GRMZM2G013357 or LOC100193602 or GRMZM2G013357 or LOC100272666 or GRMZM2G013357 or LOC100126887 or GRMZM2G013357 or LOC100501739 or GRMZM2G013357 or LOC100273063 or GRMZM2G013357 or LOC100273463 or GRMZM2G013357 or AC205536.3_FG003 or GRMZM2G013357 or LOC100191305 or GRMZM2G013357 or LOC103646156 or GRMZM2G013357 or AC210173.4_FG005 or GRMZM2G013357 or GRMZM2G012966 or LOC100193602 or LOC100272666 or LOC100193602 or LOC100126887 or LOC100193602 or LOC100501739 or LOC100193602 or LOC100273063 or LOC100193602 or LOC100273463 or LOC100193602 or AC205536.3_FG003 or LOC100193602 or LOC100191305 or LOC100193602 or LOC103646156 or LOC100193602 or AC210173.4_FG005 or LOC100193602 or GRMZM2G012966 or LOC100272666 or LOC100126887 or LOC100272666 or LOC100501739 or LOC100272666 or LOC100273063 or LOC100272666 or LOC100273463 or LOC100272666 or AC205536.3_FG003 or LOC100272666 or LOC100191305 or LOC100272666 or LOC103646156 or LOC100272666 or AC210173.4_FG005 or LOC100272666 or GRMZM2G012966 or LOC100126887 or LOC100501739 or LOC100126887 or LOC100273063 or LOC100126887 or LOC100273463 or LOC100126887 or AC205536.3_FG003 or LOC100126887 or LOC100191305 or LOC100126887 or LOC103646156 or LOC100126887 or AC210173.4_FG005 or LOC100126887 or GRMZM2G012966 or LOC100501739 or LOC100273063 or LOC100501739 or LOC100273463 or LOC100501739 or AC205536.3_FG003 or LOC100501739 or LOC100191305 or LOC100501739 or LOC103646156 or LOC100501739 or AC210173.4_FG005 or LOC100501739 or GRMZM2G012966 or LOC100273063 or LOC100273463 or LOC100273063 or AC205536.3_FG003 or LOC100273063 or LOC100191305 or LOC100273063 or LOC103646156 or LOC100273063 or AC210173.4_FG005 or LOC100273063 or GRMZM2G012966 or LOC100273463 or AC205536.3_FG003 or LOC100273463 or LOC100191305 or LOC100273463 or LOC103646156 or LOC100273463 or AC210173.4_FG005 or LOC100273463 or GRMZM2G012966 or AC205536.3_FG003 or LOC100191305 or AC205536.3_FG003 or LOC103646156 or AC205536.3_FG003 or AC210173.4_FG005 or AC205536.3_FG003 or GRMZM2G012966 or LOC100191305 or LOC103646156 or LOC100191305 or AC210173.4_FG005 or LOC100191305 or GRMZM2G012966 or LOC103646156 or AC210173.4_FG005 or LOC103646156 or GRMZM2G012966 or AC210173.4_FG005 or GRMZM2G012966

28. carotenoid beta-end group lyase (decyclizing)
   Beta-Zeacarotene => 7,8-Dihydro-Beta-Carotene  ( Bundle sheath plastid)
   Genes: AC205536.3_FG003

29. prephytoene diphosphate geranylgeranyl-diphosphate geranylgeranyltransferase
   Prephytoene Diphosphate <=> Diphosphate + 15-Cis-Phytoene  ( Bundle sheath plastid)
   Genes: LOC542686

30. 15-cis-phytoene:plastoquinone oxidoreductase
   15-Cis-Phytoene + Plastoquinone => Plastoquinol + 15,9'-Dicis-Phytofluene  ( Bundle sheath plastid)
   Genes: GRMZM2G410515

31. 15,9'-dicis-phytofluene plastoquinone oxidoreductase
   Plastoquinone + 15,9'-Dicis-Phytofluene => 9,15,9'-Tricis-Zeta-Carotene + Plastoquinol  ( Bundle sheath plastid)
   Genes: GRMZM2G410515

32. 9,15,9'-tricis-zeta-carotene cis-trans-isomerase
   9,15,9'-Tricis-Zeta-Carotene => 9,9'-Dicis-Zeta-Carotene  ( Bundle sheath plastid)
   Genes: LOC100194203

33. Geranylgeranyl-diphosphate geranylgeranyl-diphosphate geranylgeranyltransferase
   2 Geranylgeranyl Diphosphate => Diphosphate + Prephytoene Diphosphate  ( Mesophyll plastid)
   Genes: LOC542686

34. prephytoene diphosphate geranylgeranyl-diphosphate geranylgeranyltransferase
   Prephytoene Diphosphate => Diphosphate + 15-Cis-Phytoene  ( Mesophyll plastid)
   Genes: LOC542686 or LOC100136882

35. prephytoene diphosphate geranylgeranyl-diphosphate geranylgeranyltransferase
   Prephytoene Diphosphate <=> Diphosphate + 15-Cis-Phytoene  ( Mesophyll plastid)
   Genes: LOC542686

36. 15-cis-phytoene:plastoquinone oxidoreductase
   15-Cis-Phytoene + Plastoquinone => Plastoquinol + 15,9'-Dicis-Phytofluene  ( Mesophyll plastid)
   Genes: GRMZM2G410515

37. 15,9'-dicis-phytofluene plastoquinone oxidoreductase
   Plastoquinone + 15,9'-Dicis-Phytofluene => 9,15,9'-Tricis-Zeta-Carotene + Plastoquinol  ( Mesophyll plastid)
   Genes: GRMZM2G410515

38. 9,15,9'-tricis-zeta-carotene cis-trans-isomerase
   9,15,9'-Tricis-Zeta-Carotene => 9,9'-Dicis-Zeta-Carotene  ( Mesophyll plastid)
   Genes: LOC100194203

39. zeta-Carotene, hydrogen-donor oxygen oxidoreductase
   Oxygen + Donor-H2 + All-Trans-Zeta-Carotene <=> 2 H2O + Acceptor + All-Trans-Neurosporene  ( Mesophyll plastid)
   Genes: GRMZM2G454952

40. Neurosporene, hydrogen-donor oxygen oxidoreductase
   Oxygen + Donor-H2 + All-Trans-Neurosporene <=> 2 H2O + Acceptor + Lycopene  ( Mesophyll plastid)
   Genes: GRMZM2G454952

41. carotenoid beta-end group lyase (decyclizing)
   Lycopene => Gamma-Carotene  ( Mesophyll plastid)
   Genes: LOC100501810 or AC209987.4_FG002 or LOC100501810 or LOC103635008 or LOC100501810 or LOC100194166 or LOC100501810 or LOC103636404 or LOC100501810 or LOC100384722 or LOC100501810 or LOC100193331 or LOC100501810 or LOC100281654 or LOC100501810 or GRMZM2G058925 or LOC100501810 or LOC100280087 or LOC100501810 or LOC103638801 or LOC100501810 or LOC103632819 or LOC100501810 or GRMZM2G013357 or LOC100501810 or LOC100193602 or LOC100501810 or LOC100272666 or LOC100501810 or LOC100126887 or LOC100501810 or LOC100501739 or LOC100501810 or LOC100273063 or LOC100501810 or LOC100273463 or LOC100501810 or AC205536.3_FG003 or LOC100501810 or LOC100191305 or LOC100501810 or LOC103646156 or LOC100501810 or AC210173.4_FG005 or LOC100501810 or GRMZM2G012966 or AC209987.4_FG002 or LOC103635008 or AC209987.4_FG002 or LOC100194166 or AC209987.4_FG002 or LOC103636404 or AC209987.4_FG002 or LOC100384722 or AC209987.4_FG002 or LOC100193331 or AC209987.4_FG002 or LOC100281654 or AC209987.4_FG002 or GRMZM2G058925 or AC209987.4_FG002 or LOC100280087 or AC209987.4_FG002 or LOC103638801 or AC209987.4_FG002 or LOC103632819 or AC209987.4_FG002 or GRMZM2G013357 or AC209987.4_FG002 or LOC100193602 or AC209987.4_FG002 or LOC100272666 or AC209987.4_FG002 or LOC100126887 or AC209987.4_FG002 or LOC100501739 or AC209987.4_FG002 or LOC100273063 or AC209987.4_FG002 or LOC100273463 or AC209987.4_FG002 or AC205536.3_FG003 or AC209987.4_FG002 or LOC100191305 or AC209987.4_FG002 or LOC103646156 or AC209987.4_FG002 or AC210173.4_FG005 or AC209987.4_FG002 or GRMZM2G012966 or LOC103635008 or LOC100194166 or LOC103635008 or LOC103636404 or LOC103635008 or LOC100384722 or LOC103635008 or LOC100193331 or LOC103635008 or LOC100281654 or LOC103635008 or GRMZM2G058925 or LOC103635008 or LOC100280087 or LOC103635008 or LOC103638801 or LOC103635008 or LOC103632819 or LOC103635008 or GRMZM2G013357 or LOC103635008 or LOC100193602 or LOC103635008 or LOC100272666 or LOC103635008 or LOC100126887 or LOC103635008 or LOC100501739 or LOC103635008 or LOC100273063 or LOC103635008 or LOC100273463 or LOC103635008 or AC205536.3_FG003 or LOC103635008 or LOC100191305 or LOC103635008 or LOC103646156 or LOC103635008 or AC210173.4_FG005 or LOC103635008 or GRMZM2G012966 or LOC100194166 or LOC103636404 or LOC100194166 or LOC100384722 or LOC100194166 or LOC100193331 or LOC100194166 or LOC100281654 or LOC100194166 or GRMZM2G058925 or LOC100194166 or LOC100280087 or LOC100194166 or LOC103638801 or LOC100194166 or LOC103632819 or LOC100194166 or GRMZM2G013357 or LOC100194166 or LOC100193602 or LOC100194166 or LOC100272666 or LOC100194166 or LOC100126887 or LOC100194166 or LOC100501739 or LOC100194166 or LOC100273063 or LOC100194166 or LOC100273463 or LOC100194166 or AC205536.3_FG003 or LOC100194166 or LOC100191305 or LOC100194166 or LOC103646156 or LOC100194166 or AC210173.4_FG005 or LOC100194166 or GRMZM2G012966 or LOC103636404 or LOC100384722 or LOC103636404 or LOC100193331 or LOC103636404 or LOC100281654 or LOC103636404 or GRMZM2G058925 or LOC103636404 or LOC100280087 or LOC103636404 or LOC103638801 or LOC103636404 or LOC103632819 or LOC103636404 or GRMZM2G013357 or LOC103636404 or LOC100193602 or LOC103636404 or LOC100272666 or LOC103636404 or LOC100126887 or LOC103636404 or LOC100501739 or LOC103636404 or LOC100273063 or LOC103636404 or LOC100273463 or LOC103636404 or AC205536.3_FG003 or LOC103636404 or LOC100191305 or LOC103636404 or LOC103646156 or LOC103636404 or AC210173.4_FG005 or LOC103636404 or GRMZM2G012966 or LOC100384722 or LOC100193331 or LOC100384722 or LOC100281654 or LOC100384722 or GRMZM2G058925 or LOC100384722 or LOC100280087 or LOC100384722 or LOC103638801 or LOC100384722 or LOC103632819 or LOC100384722 or GRMZM2G013357 or LOC100384722 or LOC100193602 or LOC100384722 or LOC100272666 or LOC100384722 or LOC100126887 or LOC100384722 or LOC100501739 or LOC100384722 or LOC100273063 or LOC100384722 or LOC100273463 or LOC100384722 or AC205536.3_FG003 or LOC100384722 or LOC100191305 or LOC100384722 or LOC103646156 or LOC100384722 or AC210173.4_FG005 or LOC100384722 or GRMZM2G012966 or LOC100193331 or LOC100281654 or LOC100193331 or GRMZM2G058925 or LOC100193331 or LOC100280087 or LOC100193331 or LOC103638801 or LOC100193331 or LOC103632819 or LOC100193331 or GRMZM2G013357 or LOC100193331 or LOC100193602 or LOC100193331 or LOC100272666 or LOC100193331 or LOC100126887 or LOC100193331 or LOC100501739 or LOC100193331 or LOC100273063 or LOC100193331 or LOC100273463 or LOC100193331 or AC205536.3_FG003 or LOC100193331 or LOC100191305 or LOC100193331 or LOC103646156 or LOC100193331 or AC210173.4_FG005 or LOC100193331 or GRMZM2G012966 or LOC100281654 or GRMZM2G058925 or LOC100281654 or LOC100280087 or LOC100281654 or LOC103638801 or LOC100281654 or LOC103632819 or LOC100281654 or GRMZM2G013357 or LOC100281654 or LOC100193602 or LOC100281654 or LOC100272666 or LOC100281654 or LOC100126887 or LOC100281654 or LOC100501739 or LOC100281654 or LOC100273063 or LOC100281654 or LOC100273463 or LOC100281654 or AC205536.3_FG003 or LOC100281654 or LOC100191305 or LOC100281654 or LOC103646156 or LOC100281654 or AC210173.4_FG005 or LOC100281654 or GRMZM2G012966 or GRMZM2G058925 or LOC100280087 or GRMZM2G058925 or LOC103638801 or GRMZM2G058925 or LOC103632819 or GRMZM2G058925 or GRMZM2G013357 or GRMZM2G058925 or LOC100193602 or GRMZM2G058925 or LOC100272666 or GRMZM2G058925 or LOC100126887 or GRMZM2G058925 or LOC100501739 or GRMZM2G058925 or LOC100273063 or GRMZM2G058925 or LOC100273463 or GRMZM2G058925 or AC205536.3_FG003 or GRMZM2G058925 or LOC100191305 or GRMZM2G058925 or LOC103646156 or GRMZM2G058925 or AC210173.4_FG005 or GRMZM2G058925 or GRMZM2G012966 or LOC100280087 or LOC103638801 or LOC100280087 or LOC103632819 or LOC100280087 or GRMZM2G013357 or LOC100280087 or LOC100193602 or LOC100280087 or LOC100272666 or LOC100280087 or LOC100126887 or LOC100280087 or LOC100501739 or LOC100280087 or LOC100273063 or LOC100280087 or LOC100273463 or LOC100280087 or AC205536.3_FG003 or LOC100280087 or LOC100191305 or LOC100280087 or LOC103646156 or LOC100280087 or AC210173.4_FG005 or LOC100280087 or GRMZM2G012966 or LOC103638801 or LOC103632819 or LOC103638801 or GRMZM2G013357 or LOC103638801 or LOC100193602 or LOC103638801 or LOC100272666 or LOC103638801 or LOC100126887 or LOC103638801 or LOC100501739 or LOC103638801 or LOC100273063 or LOC103638801 or LOC100273463 or LOC103638801 or AC205536.3_FG003 or LOC103638801 or LOC100191305 or LOC103638801 or LOC103646156 or LOC103638801 or AC210173.4_FG005 or LOC103638801 or GRMZM2G012966 or LOC103632819 or GRMZM2G013357 or LOC103632819 or LOC100193602 or LOC103632819 or LOC100272666 or LOC103632819 or LOC100126887 or LOC103632819 or LOC100501739 or LOC103632819 or LOC100273063 or LOC103632819 or LOC100273463 or LOC103632819 or AC205536.3_FG003 or LOC103632819 or LOC100191305 or LOC103632819 or LOC103646156 or LOC103632819 or AC210173.4_FG005 or LOC103632819 or GRMZM2G012966 or GRMZM2G013357 or LOC100193602 or GRMZM2G013357 or LOC100272666 or GRMZM2G013357 or LOC100126887 or GRMZM2G013357 or LOC100501739 or GRMZM2G013357 or LOC100273063 or GRMZM2G013357 or LOC100273463 or GRMZM2G013357 or AC205536.3_FG003 or GRMZM2G013357 or LOC100191305 or GRMZM2G013357 or LOC103646156 or GRMZM2G013357 or AC210173.4_FG005 or GRMZM2G013357 or GRMZM2G012966 or LOC100193602 or LOC100272666 or LOC100193602 or LOC100126887 or LOC100193602 or LOC100501739 or LOC100193602 or LOC100273063 or LOC100193602 or LOC100273463 or LOC100193602 or AC205536.3_FG003 or LOC100193602 or LOC100191305 or LOC100193602 or LOC103646156 or LOC100193602 or AC210173.4_FG005 or LOC100193602 or GRMZM2G012966 or LOC100272666 or LOC100126887 or LOC100272666 or LOC100501739 or LOC100272666 or LOC100273063 or LOC100272666 or LOC100273463 or LOC100272666 or AC205536.3_FG003 or LOC100272666 or LOC100191305 or LOC100272666 or LOC103646156 or LOC100272666 or AC210173.4_FG005 or LOC100272666 or GRMZM2G012966 or LOC100126887 or LOC100501739 or LOC100126887 or LOC100273063 or LOC100126887 or LOC100273463 or LOC100126887 or AC205536.3_FG003 or LOC100126887 or LOC100191305 or LOC100126887 or LOC103646156 or LOC100126887 or AC210173.4_FG005 or LOC100126887 or GRMZM2G012966 or LOC100501739 or LOC100273063 or LOC100501739 or LOC100273463 or LOC100501739 or AC205536.3_FG003 or LOC100501739 or LOC100191305 or LOC100501739 or LOC103646156 or LOC100501739 or AC210173.4_FG005 or LOC100501739 or GRMZM2G012966 or LOC100273063 or LOC100273463 or LOC100273063 or AC205536.3_FG003 or LOC100273063 or LOC100191305 or LOC100273063 or LOC103646156 or LOC100273063 or AC210173.4_FG005 or LOC100273063 or GRMZM2G012966 or LOC100273463 or AC205536.3_FG003 or LOC100273463 or LOC100191305 or LOC100273463 or LOC103646156 or LOC100273463 or AC210173.4_FG005 or LOC100273463 or GRMZM2G012966 or AC205536.3_FG003 or LOC100191305 or AC205536.3_FG003 or LOC103646156 or AC205536.3_FG003 or AC210173.4_FG005 or AC205536.3_FG003 or GRMZM2G012966 or LOC100191305 or LOC103646156 or LOC100191305 or AC210173.4_FG005 or LOC100191305 or GRMZM2G012966 or LOC103646156 or AC210173.4_FG005 or LOC103646156 or GRMZM2G012966 or AC210173.4_FG005 or GRMZM2G012966 or LOC100383002

42. carotenoid beta-end group lyase (decyclizing)
   Gamma-Carotene => Beta-Carotene  ( Mesophyll plastid)
   Genes: LOC100501810 or AC209987.4_FG002 or LOC100501810 or LOC103635008 or LOC100501810 or LOC100194166 or LOC100501810 or LOC103636404 or LOC100501810 or AC205536.3_FG003 or LOC100501810 or LOC100384722 or LOC100501810 or LOC100193331 or LOC100501810 or LOC100191305 or LOC100501810 or LOC100281654 or LOC100501810 or GRMZM2G058925 or LOC100501810 or LOC103638801 or LOC100501810 or LOC103632819 or LOC100501810 or GRMZM2G013357 or LOC100501810 or LOC103646156 or LOC100501810 or LOC100280087 or LOC100501810 or AC210173.4_FG005 or LOC100501810 or LOC100193602 or LOC100501810 or LOC100272666 or LOC100501810 or LOC100126887 or LOC100501810 or LOC100501739 or LOC100501810 or LOC100273063 or LOC100501810 or LOC100273463 or AC209987.4_FG002 or LOC103635008 or AC209987.4_FG002 or LOC100194166 or AC209987.4_FG002 or LOC103636404 or AC209987.4_FG002 or AC205536.3_FG003 or AC209987.4_FG002 or LOC100384722 or AC209987.4_FG002 or LOC100193331 or AC209987.4_FG002 or LOC100191305 or AC209987.4_FG002 or LOC100281654 or AC209987.4_FG002 or GRMZM2G058925 or AC209987.4_FG002 or LOC103638801 or AC209987.4_FG002 or LOC103632819 or AC209987.4_FG002 or GRMZM2G013357 or AC209987.4_FG002 or LOC103646156 or AC209987.4_FG002 or LOC100280087 or AC209987.4_FG002 or AC210173.4_FG005 or AC209987.4_FG002 or LOC100193602 or AC209987.4_FG002 or LOC100272666 or AC209987.4_FG002 or LOC100126887 or AC209987.4_FG002 or LOC100501739 or AC209987.4_FG002 or LOC100273063 or AC209987.4_FG002 or LOC100273463 or LOC103635008 or LOC100194166 or LOC103635008 or LOC103636404 or LOC103635008 or AC205536.3_FG003 or LOC103635008 or LOC100384722 or LOC103635008 or LOC100193331 or LOC103635008 or LOC100191305 or LOC103635008 or LOC100281654 or LOC103635008 or GRMZM2G058925 or LOC103635008 or LOC103638801 or LOC103635008 or LOC103632819 or LOC103635008 or GRMZM2G013357 or LOC103635008 or LOC103646156 or LOC103635008 or LOC100280087 or LOC103635008 or AC210173.4_FG005 or LOC103635008 or LOC100193602 or LOC103635008 or LOC100272666 or LOC103635008 or LOC100126887 or LOC103635008 or LOC100501739 or LOC103635008 or LOC100273063 or LOC103635008 or LOC100273463 or LOC100194166 or LOC103636404 or LOC100194166 or AC205536.3_FG003 or LOC100194166 or LOC100384722 or LOC100194166 or LOC100193331 or LOC100194166 or LOC100191305 or LOC100194166 or LOC100281654 or LOC100194166 or GRMZM2G058925 or LOC100194166 or LOC103638801 or LOC100194166 or LOC103632819 or LOC100194166 or GRMZM2G013357 or LOC100194166 or LOC103646156 or LOC100194166 or LOC100280087 or LOC100194166 or AC210173.4_FG005 or LOC100194166 or LOC100193602 or LOC100194166 or LOC100272666 or LOC100194166 or LOC100126887 or LOC100194166 or LOC100501739 or LOC100194166 or LOC100273063 or LOC100194166 or LOC100273463 or LOC103636404 or AC205536.3_FG003 or LOC103636404 or LOC100384722 or LOC103636404 or LOC100193331 or LOC103636404 or LOC100191305 or LOC103636404 or LOC100281654 or LOC103636404 or GRMZM2G058925 or LOC103636404 or LOC103638801 or LOC103636404 or LOC103632819 or LOC103636404 or GRMZM2G013357 or LOC103636404 or LOC103646156 or LOC103636404 or LOC100280087 or LOC103636404 or AC210173.4_FG005 or LOC103636404 or LOC100193602 or LOC103636404 or LOC100272666 or LOC103636404 or LOC100126887 or LOC103636404 or LOC100501739 or LOC103636404 or LOC100273063 or LOC103636404 or LOC100273463 or AC205536.3_FG003 or LOC100384722 or AC205536.3_FG003 or LOC100193331 or AC205536.3_FG003 or LOC100191305 or AC205536.3_FG003 or LOC100281654 or AC205536.3_FG003 or GRMZM2G058925 or AC205536.3_FG003 or LOC103638801 or AC205536.3_FG003 or LOC103632819 or AC205536.3_FG003 or GRMZM2G013357 or AC205536.3_FG003 or LOC103646156 or AC205536.3_FG003 or LOC100280087 or AC205536.3_FG003 or AC210173.4_FG005 or AC205536.3_FG003 or LOC100193602 or AC205536.3_FG003 or LOC100272666 or AC205536.3_FG003 or LOC100126887 or AC205536.3_FG003 or LOC100501739 or AC205536.3_FG003 or LOC100273063 or AC205536.3_FG003 or LOC100273463 or LOC100384722 or LOC100193331 or LOC100384722 or LOC100191305 or LOC100384722 or LOC100281654 or LOC100384722 or GRMZM2G058925 or LOC100384722 or LOC103638801 or LOC100384722 or LOC103632819 or LOC100384722 or GRMZM2G013357 or LOC100384722 or LOC103646156 or LOC100384722 or LOC100280087 or LOC100384722 or AC210173.4_FG005 or LOC100384722 or LOC100193602 or LOC100384722 or LOC100272666 or LOC100384722 or LOC100126887 or LOC100384722 or LOC100501739 or LOC100384722 or LOC100273063 or LOC100384722 or LOC100273463 or LOC100193331 or LOC100191305 or LOC100193331 or LOC100281654 or LOC100193331 or GRMZM2G058925 or LOC100193331 or LOC103638801 or LOC100193331 or LOC103632819 or LOC100193331 or GRMZM2G013357 or LOC100193331 or LOC103646156 or LOC100193331 or LOC100280087 or LOC100193331 or AC210173.4_FG005 or LOC100193331 or LOC100193602 or LOC100193331 or LOC100272666 or LOC100193331 or LOC100126887 or LOC100193331 or LOC100501739 or LOC100193331 or LOC100273063 or LOC100193331 or LOC100273463 or LOC100191305 or LOC100281654 or LOC100191305 or GRMZM2G058925 or LOC100191305 or LOC103638801 or LOC100191305 or LOC103632819 or LOC100191305 or GRMZM2G013357 or LOC100191305 or LOC103646156 or LOC100191305 or LOC100280087 or LOC100191305 or AC210173.4_FG005 or LOC100191305 or LOC100193602 or LOC100191305 or LOC100272666 or LOC100191305 or LOC100126887 or LOC100191305 or LOC100501739 or LOC100191305 or LOC100273063 or LOC100191305 or LOC100273463 or LOC100281654 or GRMZM2G058925 or LOC100281654 or LOC103638801 or LOC100281654 or LOC103632819 or LOC100281654 or GRMZM2G013357 or LOC100281654 or LOC103646156 or LOC100281654 or LOC100280087 or LOC100281654 or AC210173.4_FG005 or LOC100281654 or LOC100193602 or LOC100281654 or LOC100272666 or LOC100281654 or LOC100126887 or LOC100281654 or LOC100501739 or LOC100281654 or LOC100273063 or LOC100281654 or LOC100273463 or GRMZM2G058925 or LOC103638801 or GRMZM2G058925 or LOC103632819 or GRMZM2G058925 or GRMZM2G013357 or GRMZM2G058925 or LOC103646156 or GRMZM2G058925 or LOC100280087 or GRMZM2G058925 or AC210173.4_FG005 or GRMZM2G058925 or LOC100193602 or GRMZM2G058925 or LOC100272666 or GRMZM2G058925 or LOC100126887 or GRMZM2G058925 or LOC100501739 or GRMZM2G058925 or LOC100273063 or GRMZM2G058925 or LOC100273463 or LOC103638801 or LOC103632819 or LOC103638801 or GRMZM2G013357 or LOC103638801 or LOC103646156 or LOC103638801 or LOC100280087 or LOC103638801 or AC210173.4_FG005 or LOC103638801 or LOC100193602 or LOC103638801 or LOC100272666 or LOC103638801 or LOC100126887 or LOC103638801 or LOC100501739 or LOC103638801 or LOC100273063 or LOC103638801 or LOC100273463 or LOC103632819 or GRMZM2G013357 or LOC103632819 or LOC103646156 or LOC103632819 or LOC100280087 or LOC103632819 or AC210173.4_FG005 or LOC103632819 or LOC100193602 or LOC103632819 or LOC100272666 or LOC103632819 or LOC100126887 or LOC103632819 or LOC100501739 or LOC103632819 or LOC100273063 or LOC103632819 or LOC100273463 or GRMZM2G013357 or LOC103646156 or GRMZM2G013357 or LOC100280087 or GRMZM2G013357 or AC210173.4_FG005 or GRMZM2G013357 or LOC100193602 or GRMZM2G013357 or LOC100272666 or GRMZM2G013357 or LOC100126887 or GRMZM2G013357 or LOC100501739 or GRMZM2G013357 or LOC100273063 or GRMZM2G013357 or LOC100273463 or LOC103646156 or LOC100280087 or LOC103646156 or AC210173.4_FG005 or LOC103646156 or LOC100193602 or LOC103646156 or LOC100272666 or LOC103646156 or LOC100126887 or LOC103646156 or LOC100501739 or LOC103646156 or LOC100273063 or LOC103646156 or LOC100273463 or LOC100280087 or AC210173.4_FG005 or LOC100280087 or LOC100193602 or LOC100280087 or LOC100272666 or LOC100280087 or LOC100126887 or LOC100280087 or LOC100501739 or LOC100280087 or LOC100273063 or LOC100280087 or LOC100273463 or AC210173.4_FG005 or LOC100193602 or AC210173.4_FG005 or LOC100272666 or AC210173.4_FG005 or LOC100126887 or AC210173.4_FG005 or LOC100501739 or AC210173.4_FG005 or LOC100273063 or AC210173.4_FG005 or LOC100273463 or LOC100193602 or LOC100272666 or LOC100193602 or LOC100126887 or LOC100193602 or LOC100501739 or LOC100193602 or LOC100273063 or LOC100193602 or LOC100273463 or LOC100272666 or LOC100126887 or LOC100272666 or LOC100501739 or LOC100272666 or LOC100273063 or LOC100272666 or LOC100273463 or LOC100126887 or LOC100501739 or LOC100126887 or LOC100273063 or LOC100126887 or LOC100273463 or LOC100501739 or LOC100273063 or LOC100501739 or LOC100273463 or LOC100273063 or LOC100273463 or LOC100383002

43. beta-carotene,NADH oxygen 3-oxidoreductase
   NADH + H+ + Oxygen + Beta-Carotene => H2O + NAD + Beta-Cryptoxanthin  ( Mesophyll plastid)
   Genes: GRMZM2G454425

44. beta-cryptoxanthin,NADH oxygen 3'-oxidoreductase
   NADH + H+ + Oxygen + Beta-Cryptoxanthin => H2O + NAD + Zeaxanthin  ( Mesophyll plastid)
   Genes: GRMZM2G454425

45. zeaxanthin,NADH oxygen oxidoreductase
   NADH + H+ + Oxygen + Zeaxanthin => H2O + NAD + Antheraxanthin  ( Mesophyll plastid)
   Genes: LOC103641704 or LOC100285076

46. zeaxanthin,NADH:oxygen oxidoreductase
   NADH + H+ + Oxygen + Antheraxanthin <=> H2O + NAD + Violaxanthin  ( Mesophyll plastid)
   Genes: LOC103641704 or LOC100285076

47. violaxanthin-neoxanthin isomerase (epoxide-opening)
   Violaxanthin => Neoxanthin  ( Mesophyll plastid)
   Genes: LOC100274357

48. rxn04758
   Neoxanthin => 9'-Cis-Neoxanthin  ( Mesophyll plastid)

49. 9'-cis-Neoxanthin 9-cis-epoxycarotenoid dioxygenase
   Oxygen + 9'-Cis-Neoxanthin => C25-Allenic-Apo-Aldehyde + Xanthoxin  ( Mesophyll plastid)
   Genes: LOC100502522 or LOC100286117 or LOC100502522 or wc1 or LOC100502522 or LOC100281391 or LOC100502522 or LOC103634451 or LOC100502522 or LOC103626043 or LOC100502522 or LOC100281136 or LOC100502522 or LOC100502521 or LOC100502522 or LOC103648268 or LOC100502522 or AC194863.3_FGP006 or LOC100502522 or LOC100501444 or LOC100502522 or LOC732819 or LOC100286117 or wc1 or LOC100286117 or LOC100281391 or LOC100286117 or LOC103634451 or LOC100286117 or LOC103626043 or LOC100286117 or LOC100281136 or LOC100286117 or LOC100502521 or LOC100286117 or LOC103648268 or LOC100286117 or AC194863.3_FGP006 or LOC100286117 or LOC100501444 or LOC100286117 or LOC732819 or wc1 or LOC100281391 or wc1 or LOC103634451 or wc1 or LOC103626043 or wc1 or LOC100281136 or wc1 or LOC100502521 or wc1 or LOC103648268 or wc1 or AC194863.3_FGP006 or wc1 or LOC100501444 or wc1 or LOC732819 or LOC100281391 or LOC103634451 or LOC100281391 or LOC103626043 or LOC100281391 or LOC100281136 or LOC100281391 or LOC100502521 or LOC100281391 or LOC103648268 or LOC100281391 or AC194863.3_FGP006 or LOC100281391 or LOC100501444 or LOC100281391 or LOC732819 or LOC103634451 or LOC103626043 or LOC103634451 or LOC100281136 or LOC103634451 or LOC100502521 or LOC103634451 or LOC103648268 or LOC103634451 or AC194863.3_FGP006 or LOC103634451 or LOC100501444 or LOC103634451 or LOC732819 or LOC103626043 or LOC100281136 or LOC103626043 or LOC100502521 or LOC103626043 or LOC103648268 or LOC103626043 or AC194863.3_FGP006 or LOC103626043 or LOC100501444 or LOC103626043 or LOC732819 or LOC100281136 or LOC100502521 or LOC100281136 or LOC103648268 or LOC100281136 or AC194863.3_FGP006 or LOC100281136 or LOC100501444 or LOC100281136 or LOC732819 or LOC100502521 or LOC103648268 or LOC100502521 or AC194863.3_FGP006 or LOC100502521 or LOC100501444 or LOC100502521 or LOC732819 or LOC103648268 or AC194863.3_FGP006 or LOC103648268 or LOC100501444 or LOC103648268 or LOC732819 or AC194863.3_FGP006 or LOC100501444 or AC194863.3_FGP006 or LOC732819 or LOC100501444 or LOC732819

Subsystem: Carotenoid biosynthesis